Biotin metabolism in Acinetobacter baumannii OIFC065
Subsystem of AGORA2 Acinetobacter baumannii OIFC065, a genome-scale metabolic model of Acinetobacter baumannii OIFC065, version 2.01. It holds 15 reactions and 7 genes.

1. 8-amino-7-oxononanoate synthase, EC 2.3.1.47
   L-alanine + H+ + Pimeloyl-CoA <-> 8-Amino-7-oxononanoate + CO2 + CoA  (cytosol)

2. adenosylmethionine-8-amino-7-oxononanoate transaminase, EC 2.6.1.62
   8-Amino-7-oxononanoate + S-Adenosyl-L-methionine <-> S-Adenosyl-4-methylthio-2-oxobutanoate + 7,8-Diaminononanoate  (cytosol)
   Genes: 903932.3.2383.peg

3. dethiobiotin synthase, EC 6.3.3.3
   ATP + CO2 + 7,8-Diaminononanoate -> ADP + Dethiobiotin + 3 H+ + phosphate  (cytosol)
   Genes: 903932.3.2386.peg

4. Biotin synthase, EC 2.8.1.6
   S-Adenosyl-L-methionine + Dethiobiotin + Sulfur -> Biotin + 5-Deoxyadenosine + H+ + L-methionine  (cytosol)
   Genes: 903932.3.3716.peg

5. biotin-carboxyl-carrier-protein:carbon-dioxide ligase (ADP-forming)
   Holocarboxylase (biotin covalent bound to Lys residue of apoC) + ATP + Bicarbonate -> ADP + Carboxybiotin-carboxyl-carrier protein + H+ + phosphate  (cytosol)
   Genes: (ACIN5065_RS11580 or ACIN5065_RS17385) and (ACIN5065_RS17390 or ACIN5065_RS11580) and unknown genes

6. Malonyl-CoA methyltransferase BioC, EC 2.1.1.197
   S-Adenosyl-L-methionine + Malonyl-CoA -> S-Adenosyl-L-homocysteine + Malonyl-CoA methyl ester  (cytosol)

7. Malonyl-CoA condensation catalyzed by FabH
   H+ + Malonyl-[acyl-carrier protein] + Malonyl-CoA methyl ester -> 3-ketoglutaryl-ACP methyl ester + CO2 + CoA  (cytosol)

8. 3-ketoacyl-ACP-reductase (FabG)
   3-ketoglutaryl-ACP methyl ester + H+ + NADPH -> 3-hydroxyglutaryl-ACP methyl ester + NADP+  (cytosol)

9. 3-hydroxyacyl-ACP-dehydratase (FabZ)
   3-hydroxyglutaryl-ACP methyl ester -> Enoylglutaryl-ACP methyl ester + H2O  (cytosol)

10. Enoyl-ACP-reductase (FabI)
   Enoylglutaryl-ACP methyl ester + H+ + NADPH -> Glutaryl-ACP methyl ester + NADP+  (cytosol)

11. Glutaryl-ACP condensation catalyzed by FabB or FabF
   Glutaryl-ACP methyl ester + H+ + Malonyl-[acyl-carrier protein] -> 3-ketopimeloyl-ACP methyl ester + acyl carrier protein + CO2  (cytosol)

12. 3-ketoacyl-ACP-reductase (FabG)
   3-ketopimeloyl-ACP methyl ester + H+ + NADPH -> 3-hydroxypimeloyl-ACP methyl ester + NADP+  (cytosol)

13. 3-hydroxyacyl-ACP-dehydratase (FabZ)
   3-hydroxypimeloyl-ACP methyl ester -> Enoylpimeloyl-ACP methyl ester + H2O  (cytosol)

14. Enoyl-ACP-reductase (FabI)
   Enoylpimeloyl-ACP methyl ester + H+ + NADPH -> NADP+ + Pimeloyl-ACP methyl ester  (cytosol)

15. Cleavage of ester from pimeloyl-ACP methyl ester (BioH), EC 3.1.1.85
   H2O + Pimeloyl-ACP methyl ester -> H+ + methanol + Pimeloyl-ACP  (cytosol)
   Genes: 903932.3.2382_6.peg

Genes: 903932.3.2383.peg, ACIN5065_RS11580, ACIN5065_RS17385, ACIN5065_RS17390, 903932.3.3716.peg, 903932.3.2386.peg, 903932.3.2382_6.peg